Steroid degradation in Methylobacterium extorquens (strain PA1)
Subsystem of Path2Models BMID000000141395, a genome-scale metabolic model of Methylobacterium extorquens (strain PA1). It holds 6 reactions and 1 gene.
The model assigns no subsystems; reactions are grouped by the KEGG pathway of their KEGG reaction, so a group may be only a fragment of its pathway. Arrows are two-way because the pipeline did not curate directions.

1. 4,5:9,10-diseco-3-hydroxy-5,9,17-trioxoandrosta-1(10),2-diene-4-oate hydrolase ( (2Z,4Z)-2-hydroxyhexa-2,4-dienoate-forming), EC 3.7.1.17
   H2O + 3-Hydroxy-5,9,17-trioxo-4,5:9,10-disecoandrosta-1(10),2-dien-4-oate ⇌ H(+) + 2-Hydroxy-cis-hex-2,4-dienoate + 9,17-dioxo-1,2,3,4,10,19-hexanorandrostan-5-oate  (intracellular)

2. 3,4-Dihydroxy-9,10-secoandrosta-1,3,5(10)-triene-9,17-dione:oxygen 4,5-oxidoreductase (decyclizing), EC 1.13.11.25
   H(+) + 3-Hydroxy-5,9,17-trioxo-4,5:9,10-disecoandrosta-1(10),2-dien-4-oate ⇌ 3,4-dihydroxy-9,10-secoandrosta-1,3,5(10)-triene-9,17-dione + dioxygen  (intracellular)

3. 3-hydroxy-9,10-secoandrosta-1,3,5(10)-triene-9,17-dione,FMNH2:oxygen oxidoreductase, EC 1.14.14.12
   H(+) + H2O + 3,4-dihydroxy-9,10-secoandrosta-1,3,5(10)-triene-9,17-dione + flavin mononucleotide ⇌ FMNH2 + dioxygen + 3-hydroxy-9,10-secoandrosta-1,3,5(10)-triene-9,17-dione  (intracellular)

4. R09885
   3-hydroxy-9,10-secoandrosta-1,3,5(10)-triene-9,17-dione ⇌ 9alpha-hydroxyandrosta-1,4-diene-3,17-dione  (intracellular)

5. androsta-1,4-diene-3,17-dione,NADH:oxygen oxidoreductase (9alpha-hydroxylating), EC 1.14.13.142
   H2O + 9alpha-hydroxyandrosta-1,4-diene-3,17-dione + NAD(+) ⇌ H(+) + NADH(2-) + androsta-1,4-diene-3,17-dione + dioxygen  (intracellular)
   Genes: MetaCyc_GI32_3798_MONOMER

6. androstenedione:acceptor Delta1-oxidoreductase, EC 1.3.99.4
   androstenedione + an oxidized electron acceptor ⇌ AH2 + androsta-1,4-diene-3,17-dione  (intracellular)